Alternate Carbon and Nitrogen source, Amines and Polyamines Metabolism in an organism or community that the file does not name
Subsystem of bin_48 (hariszaf/microbetag), a genome-scale metabolic model of an organism or community that the file does not name. It holds 8 reactions and 2 genes.
The model file names no subsystems; reactions are grouped by the subsystem or pathway that their identifiers have in BiGG, VMH, KEGG or MetaCyc, so a group may be only a fragment of its pathway.

1. Betaine-aldehyde dehydrogenase (BETALDHy), EC 1.2.1.8
   Betaine aldehyde + H2O + NADP+ => Glycine betaine + 2 H+ + NADPH  (cytosol)
   Genes: bin_48_peg_818

2. Glycine betaine demethylase (GBDM)
   Glycine betaine + H2O + O2 => N,N-Dimethylglycine + Formaldehyde + Hydrogen peroxide  (cytosol)

3. Dimethylglycine dehydrogenase (DMGDH2)
   N,N-Dimethylglycine + H2O + NAD+ <=> Formaldehyde + H+ + NADH + Sarcosine  (cytosol)

4. CHOLINE-SULFATASE-RXN (CHOLSH), EC 3.1.6.6
   Choline sulfate + H2O => Choline + H+ + Sulfate  (cytosol)
   Genes: bin_48_peg_3128

5. Carnitine 3 dehydrogenase (CRNDH)
   L-Carnitine + NAD+ => 3 dehydrocarnitine + H+ + NADH  (cytosol)

6. 3 oxoacid CoA transferase  Succinyl CoA dehydrocarnitine (OCOAT4)
   3 dehydrocarnitine + Succinyl-CoA => 3 dehydrocarnitine coenzyme A + Succinate  (cytosol)

7. Glycine betaine CoA C acetyltransferase (GLYBACT1r)
   CoA + 3 dehydrocarnitine coenzyme A <=> Acetyl-CoA + Glycine betaine coenzyme A  (cytosol)

8. Glycine betaine CoA thioesterase (GLYBCOAT)
   Glycine betaine coenzyme A + H2O => CoA + Glycine betaine + H+  (cytosol)

Genes: bin_48_peg_818, bin_48_peg_3128